EMBL GEMs Bacillus thermoamylovorans 1A1, a genome-scale metabolic model of Bacillus thermoamylovorans 1A1: subsystems with one or two reactions
The model file names no subsystems; reactions are grouped by the subsystem or pathway that their identifiers have in BiGG, VMH, KEGG or MetaCyc, so a group may be only a fragment of its pathway.

Ubiquinone and other terpenoid-quinone biosynthesis
1. 2 succinyl 6 hydroxy 2 4 cyclohexadiene 1 carboxylate synthase, EC 2.2.1.9, 2.5.1.64, 4.1.1.71
   2-Oxoglutarate + H+ + Isochorismate -> 2-Succinyl-6-hydroxy-2,4-cyclohexadiene-1-carboxylate + CO2 + Pyruvate  (cytosol)
   Genes: WP_034768561.1

Benzoate degradation
1. 3-oxoadipyl-CoA thiolase, EC 2.3.1.174
   Coenzyme A + 3-Oxoadipyl-CoA -> Acetyl-CoA + Succinyl-CoA  (cytosol)
   Genes: WP_034771822.1 or WP_034771912.1 or WP_034772681.1

Tyrosine metabolism
1. 5 carboxymethyl 2 hydroxymuconate delta isomerase, EC 5.3.3.10
   5-Carboxymethyl-2-hydroxymuconate -> 5-Carboxy-2-oxohept-3-enedioate  (cytosol)
2. 2-hydroxyhepta-2,4-diene-1,7-dioate isomerase
   2-Hydroxyhepta-2-4-dienedioate <-> 2-Oxohept-3-ene-1,7-dioate  (cytosol)
   Genes: WP_034773373.1

Vitamins & Cofactor Biosynthesis
1. [acyl-carrier-protein] phosphodiesterase, EC 3.1.4.14
   Acyl carrier protein + H2O -> Apoprotein + H+ + Pantetheine 4'-phosphate  (cytosol)
   Genes: WP_034769913.1

Vitamins and Cofactor Biosynthesis
1. Acyl Carrier Protein Synthase, EC 3.6.1.-
   Coenzyme A + H2O -> 2 H+ + Pantetheine 4'-phosphate + Adenosine 3',5'-bisphosphate  (cytosol)
   Genes: WP_034770460.1
2. Phosphopantothenate-cysteine ligase, EC 6.3.2.5
   D-4'-Phosphopantothenate + CTP + L-Cysteine -> N-((R)-4-Phosphopantothenoyl)-L-cysteine + CDP + H+ + Phosphate  (cytosol)
   Genes: WP_034769683.1

Propanoate metabolism
1. Acetyl-CoA synthase (propionate), EC 6.2.1.17
   ATP + Coenzyme A + Propionate (n-C3:0) -> AMP + Propanoyl-CoA + Diphosphate  (cytosol)
   Genes: WP_034768751.1 or WP_034771795.1
2. Propionyl-CoA carboxylase, EC 6.4.1.3
   ATP + Bicarbonate + Propanoyl-CoA -> ADP + H+ + (S)-Methylmalonyl-CoA + Phosphate  (cytosol)
   Genes: WP_034770885.1 or WP_034773407.1 or (WP_034770885.1 and WP_034773412.1)

Alternate Carbon, Butanediol Metabolism
1. Acetoin dehydrogenase
   Coenzyme A + Nicotinamide adenine dinucleotide + R Acetoin -> Acetaldehyde + Acetyl-CoA + H+ + Nicotinamide adenine dinucleotide - reduced  (cytosol)
   Genes: (WP_034771797.1 and WP_034771799.1 and WP_034771801.1) or (WP_034773641.1 and WP_034773644.1 and WP_034773646.1 and WP_034773648.1)

Pyruvate Met
1. Acylphosphatase (2), EC 3.6.1.7
   Acetyl phosphate + H2O -> Acetate + H+ + Phosphate  (cytosol)
   Genes: WP_034772606.1

Nucleotides
1. Adenylate kinase (d form)
   DAMP + DATP <-> 2 DADP  (cytosol)
   Genes: WP_034767063.1
2. Sulfate adenylyltransferase, EC 2.7.7.4
   ATP + H+ + Sulfate -> Adenosine 5'-phosphosulfate + Diphosphate  (cytosol)
   Genes: WP_043988428.1

Purine metabolism (De novo)
1. Phosphoribosylaminoimidazole carboxylase  ATP dependent
   5-amino-1-(5-phospho-D-ribosyl)imidazole + ATP + CO2 + H2O -> 5-amino-1-(5-phospho-D-ribosyl)imidazole-4-carboxylate + ADP + 2 H+ + Phosphate  (cytosol)
   Genes: WP_034767984.1 and WP_034767987.1

Stickland Reaction
1. D-alanine transaminase, EC 2.6.1.21
   2-Oxoglutarate + D-Alanine <-> D-Glutamate + Pyruvate  (cytosol)
   Genes: WP_034771863.1

Redox Metabolism
1. Aldehyde dehydrogenase  formaldehyde  NAD, EC 1.2.1.46
   Formaldehyde + H2O + Nicotinamide adenine dinucleotide -> Formate + 2 H+ + Nicotinamide adenine dinucleotide - reduced  (cytosol)
   Genes: WP_034769244.1

Phenylalanine, tyrosine and tryptophan biosynthesis
1. Anthranilate synthase 2, EC 4.1.3.27
   Chorismate + Ammonium -> Anthranilate + H+ + H2O + Pyruvate  (cytosol)
   Genes: WP_034768586.1 and WP_051989010.1

Sulfur metabolism
1. Adenosine 5'-phosphosulfate reductase;, EC 1.8.4.10
   Adenosine 5'-phosphosulfate + Reduced thioredoxin -> AMP + 2 H+ + Sulfite + Oxidized thioredoxin  (cytosol)
   Genes: WP_034768579.1
2. FMNH2 dependent monooxygenase
   Reduced FMN + O2 + Taurine -> Aminoacetaldehyde + FMN + H+ + H2O + Sulfite  (cytosol)
   Genes: WP_034770272.1

ATP-driven transport
1. L-arginine transport via ABC system, EC 3.6.3.21
   ATP [cytosol] + H2O [cytosol] + L-Arginine [extracellular space] -> ADP [cytosol] + L-Arginine [cytosol] + H+ [cytosol] + Phosphate [cytosol]
   Genes: WP_034768361.1 and WP_034768363.1 and WP_034768365.1
2. L-threonine transport via ABC system
   ATP [cytosol] + H2O [cytosol] + L-Threonine [extracellular space] -> ADP [cytosol] + H+ [cytosol] + Phosphate [cytosol] + L-Threonine [cytosol]
   Genes: WP_034772119.1 and WP_034772121.1 and WP_034772123.1 and WP_034772124.1 and WP_034772294.1

Glycine, serine and threonine metabolism
1. Betaine-aldehyde dehydrogenase, EC 1.2.1.8
   Betaine aldehyde + H2O + Nicotinamide adenine dinucleotide -> Glycine betaine + 2 H+ + Nicotinamide adenine dinucleotide - reduced  (cytosol)
   Genes: WP_081912318.1
2. Glycine-cleavage complex, EC 1.4.4.2
   Glycine + H+ + Lipoylprotein -> CO2 + S Aminomethyldihydrolipoylprotein  (cytosol)
   Genes: WP_034770986.1 and WP_034770989.1

Alternate Carbon and Nitrogen source, Amines and Polyamines Metabolism
1. Betaine-aldehyde dehydrogenase, EC 1.2.1.8
   Betaine aldehyde + H2O + Nicotinamide adenine dinucleotide phosphate -> Glycine betaine + 2 H+ + Nicotinamide adenine dinucleotide phosphate - reduced  (cytosol)
   Genes: WP_081912318.1

Aromatic Compound degradation
1. Benzaldehyde dehydrogenase, EC 1.2.1.29
   H2O + Nicotinamide adenine dinucleotide + Benzaldehyde -> 2 H+ + Nicotinamide adenine dinucleotide - reduced + Benzoate  (cytosol)
   Genes: WP_081912318.1

Other Amino Acid Metabolism
1. Choline dehydrogenase, EC 1.1.1.1
   Choline + Nicotinamide adenine dinucleotide -> Betaine aldehyde + H+ + Nicotinamide adenine dinucleotide - reduced  (cytosol)
   Genes: WP_034771364.1
2. D amino acid oxidase, EC 1.4.3.3
   D-Alanine + H2O + O2 -> Hydrogen peroxide + Ammonium + Pyruvate  (cytosol)
   Genes: WP_034771925.1

Secondary transporters
1. 2-dehydro-3-deoxy-D-gluconate transport via proton symport, reversible
   2-Dehydro-3-deoxy-D-gluconate [extracellular space] + H+ [extracellular space] <-> 2-Dehydro-3-deoxy-D-gluconate [cytosol] + H+ [cytosol]
   Genes: WP_034772446.1

Folate biosynthesis
1. Dihydroneopterin aldolase
   Dihydroneopterin -> Glycolaldehyde + 2 Amino 4 hydroxy 6 hydroxymethyl 7 8 dihydropteridine  (cytosol)
   Genes: WP_034766918.1
2. Dihydropteroate synthase
   4-Aminobenzoate + 2 Amino 4 hydroxy 6 hydroxymethyl 7 8 dihydropteridine -> Dihydropteroate + H2O  (cytosol)
   Genes: WP_034766916.1

Riboflavin metabolism
1. GTP cyclohydrolase II
   GTP + 3 H2O -> Formate + 2 H+ + Diphosphate + 2 5 Diamino 6 hydroxy 4 5 phosphoribosylamino pyrimidine  (cytosol)
   Genes: WP_034771703.1
2. Diaminohydroxyphosphoribosylaminopyrimidine deaminase
   H+ + H2O + 2 5 Diamino 6 hydroxy 4 5 phosphoribosylamino pyrimidine -> 5-Amino-6-(5'-phosphoribosylamino)uracil + Ammonium  (cytosol)
   Genes: WP_034771707.1

Fatty Acid Metabolism
1. Fatty acid oxidation (octadecanoate)
   ATP + 9 Coenzyme A + 8 Flavin adenine dinucleotide oxidized + 8 H2O + 8 Nicotinamide adenine dinucleotide + Octadecanoate (n-C18:0) -> 9 Acetyl-CoA + AMP + 8 Flavin adenine dinucleotide reduced + 8 H+ + 8 Nicotinamide adenine dinucleotide - reduced + Diphosphate  (cytosol)

Fatty acid synthesis
1. Fatty acid biosynthesis (n-C14:1)
   Dodecanoyl-ACP (n-C12:0ACP) + 2 H+ + Malonyl-[acyl-carrier protein] + Nicotinamide adenine dinucleotide phosphate - reduced -> Acyl carrier protein + CO2 + H2O + Nicotinamide adenine dinucleotide phosphate + Cis-tetradec-7-enoyl-[acyl-carrier protein] (n-C14:1)  (cytosol)

Fructose and mannose metabolism
1. D Fructose 1 phosphate D glyceraldehyde 3 phosphate lyase, EC 4.1.2.13
   D-Fructose 1-phosphate <-> Dihydroxyacetone phosphate + D-Glyceraldehyde  (cytosol)
   Genes: WP_034773069.1 or WP_034773070.1 or WP_034773236.1
2. L-rhamnose transport via proton symport
   H+ [extracellular space] + L-Rhamnose [extracellular space] -> H+ [cytosol] + L-Rhamnose [cytosol]

Energy Metabolism
1. Quinon:iron(III) oxidoreductase
   2 Fe3+ [extracellular space] + Ubiquinol [cytosol] -> 2 Fe2+ [extracellular space] + 2 H+ [extracellular space] + Ubiquinone [cytosol]

Galactose metabolism
1. Galactose 1 phosphate uridylyltransferase, EC 2.7.7.64
   Alpha-D-Galactose 1-phosphate + H+ + UTP <-> Diphosphate + UDPgalactose  (cytosol)
   Genes: WP_034767757.1

One carbon pool by folate
1. Glycine cleavage complex, EC 2.1.2.10
   5,6,7,8-Tetrahydrofolate + S Aminomethyldihydrolipoylprotein -> 5,10-Methylenetetrahydrofolate + Ammonium + Dihydrolipolprotein  (cytosol)
   Genes: WP_034770991.1 or (WP_034770991.1 and WP_034772176.1)

Glucan Metabolism
1. Glucan hydrolysis by beta-1,4- and beta-1,3 glucosidase
   3 H2O + Beta-1,3/1,4-glucan (Barley, n=4, Glc beta1->3,4 Glc) -> 4 D-Glucose  (cytosol)
   Genes: WP_034768510.1
2. Glucan hydrolysis by beta-1,4- and beta-1,3 glucosidase
   5 H2O + Beta-1,3/1,4-glucan (Barley, n=6, Glc beta1->3,4 Glc) -> 6 D-Glucose  (cytosol)
   Genes: WP_034768510.1

Glutathione metabolism
1. Glutathione peridoxase, EC 1.11.1.9
   2 Reduced glutathione + Hydrogen peroxide -> Oxidized glutathione + 2 H2O  (cytosol)
   Genes: WP_051988988.1

Terpenoid backbone biosynthesis
1. Hydroxymethylglutaryl-CoA lyase, EC 4.1.3.4
   Hydroxymethylglutaryl CoA -> Acetoacetate + Acetyl-CoA  (cytosol)
   Genes: WP_034773410.1

Channel-type facilitator
1. Potassium transport out via proton antiport
   Potassium [cytosol] + H+ [extracellular space] -> H+ [cytosol] + Potassium [extracellular space]
   Genes: WP_034772060.1 or WP_034772063.1 or WP_034772067.1 or WP_034772069.1 or WP_034772071.1 or WP_034772073.1

Laminarine Metabolism
1. Laminaribiase
   H2O + Laminaribiose -> 2 D-Glucose  (cytosol)
   Genes: WP_034768510.1

Inositol phosphate metabolism
1. Myo Inositol 1 phosphate synthase, EC 5.5.1.4
   D-Glucose 6-phosphate -> 1D-myo-Inositol 1-phosphate  (cytosol)

1 2 Propanediol Catabolism
1. Methylmalonate-semialdehyde dehydrogenase (propanol), EC 1.2.1.87
   Coenzyme A + Nicotinamide adenine dinucleotide + Propanal <-> H+ + Nicotinamide adenine dinucleotide - reduced + Propanoyl-CoA  (cytosol)
   Genes: WP_034772792.1

Inositol Metabolism
1. Methylmalonate-semialdehyde dehydrogenase (malonic semialdehyde), EC 1.2.1.27
   Coenzyme A + Malonate semialdehyde + Nicotinamide adenine dinucleotide -> Acetyl-CoA + CO2 + Nicotinamide adenine dinucleotide - reduced  (cytosol)
   Genes: WP_034772792.1

Wood Ljungadhl Pathway
1. 5,10-methylenetetrahydrofolate reductase (Ferredoxin) Electron bifurcating
   H+ + 5,10-Methylenetetrahydrofolate + 2 Nicotinamide adenine dinucleotide - reduced + Ferredoxin (oxidized form 4:2) <-> 5-Methyltetrahydrofolate + 2 Nicotinamide adenine dinucleotide + Ferredoxin (reduced form 4:2)  (cytosol)

Nicotinate and nicotinamide metabolism
1. NAPRTase, EC 2.4.2.11
   H+ + Nicotinate + 5-Phospho-alpha-D-ribose 1-diphosphate -> Nicotinate D-ribonucleotide + Diphosphate  (cytosol)
   Genes: WP_034767530.1

Biomass and maintenance functions
1. Nucleoside-triphosphatase (ATP), EC 3.6.4.9
   ATP + H2O -> ADP + H+ + Phosphate  (cytosol)
   Genes: WP_034766908.1 or WP_034769690.1 or WP_034771167.1
2. ATP maintenance requirement, EC 3.6.1.15, 3.6.1.3, 3.6.1.5
   ATP + H2O -> ADP + H+ + Phosphate  (cytosol)
   Genes: none (spontaneous)

TCA cycle
1. Pyruvate carboxylase, EC 6.4.1.1
   ATP + Bicarbonate + Pyruvate -> ADP + H+ + Oxaloacetate + Phosphate  (cytosol)
   Genes: WP_034769526.1 or WP_034773412.1
2. Pyruvate dehydrogenase (dihydrolipoamide dehydrogenase) reversible, EC 1.8.1.4
   Nicotinamide adenine dinucleotide + Dihydrolipoamide -> H+ + Nicotinamide adenine dinucleotide - reduced + Lipoamide  (cytosol)
   Genes: WP_034769495.1 or WP_034773648.1

Gluconeogenesis
1. Pyruvate dehydrogenase (lipoamide), EC 1.2.4.1
   H+ + Pyruvate + Lipoamide -> CO2 + S-Acetyldihydrolipoamide  (cytosol)
2. Pyruvate dehydrogenase (dihydrolipoamide) reversible, EC 2.3.1.12
   Coenzyme A + S-Acetyldihydrolipoamide <-> Acetyl-CoA + Dihydrolipoamide  (cytosol)

Putative Transporters
1. 3-phenylpropionate transport via proton symport, reversible
   H+ [extracellular space] + Phenylpropanoate [extracellular space] <-> H+ [cytosol] + Phenylpropanoate [cytosol]
   Genes: WP_034767879.1

Starch metabolism
1. Pullulane hydrolysis by alpha-1,6 pullulanase and ?
   399 H2O + Pullulan (n=1200 repeat units, alpha-1,4 and alph-1,6 bounds) -> 400 Maltotriose  (extracellular space)
   Genes: WP_051989001.1

Vitamin B6 metabolism
1. Pyridoxine oxidase, EC 1.4.3.5
   O2 + Pyridoxine -> Hydrogen peroxide + Pyridoxal  (cytosol)
   Genes: WP_034770486.1

Pentose and glucuronate interconversions
1. RBK Dr, EC 2.7.1.16, 2.7.1.47
   ATP + D-Ribulose -> ADP + H+ + D-Ribulose 5-phosphate  (cytosol)
   Genes: WP_034767646.1

Glycogen and sucrose metabolism
1. Sucrose-phosphate phosphatase, EC 3.1.3.24
   H2O + Sucrose 6-phosphate -> Phosphate + Sucrose  (cytosol)

Alanine, aspartate and glutamate metabolism
1. Serine-pyruvate aminotransferase, EC 2.6.1.51
   Pyruvate + L-Serine <-> L-Alanine + Hydroxypyruvate  (cytosol)
   Genes: WP_034767339.1

Oxidoreduction of electron transfer metabolites
1. Succinyl-coA reductase (NADPH), EC 1.2.1.76
   H+ + Nicotinamide adenine dinucleotide phosphate - reduced + Succinyl-CoA <-> Coenzyme A + Nicotinamide adenine dinucleotide phosphate + Succinic semialdehyde  (cytosol)
   Genes: WP_081912253.1

Lipopolysaccharide biosynthesis
1. DTDP-4-dehydrorhamnose reductase, EC 1.1.1.133
   DTDP-L-rhamnose + Nicotinamide adenine dinucleotide phosphate <-> DTDP-4-dehydro-6-deoxy-L-mannose + H+ + Nicotinamide adenine dinucleotide phosphate - reduced  (cytosol)
   Genes: WP_034773146.1

Cofactor and Prosthetic Group Metabolism
1. Hydrogen peroxide reductase (thioredoxin), EC 1.11.1.16
   Hydrogen peroxide + Reduced thioredoxin -> 2 H2O + Oxidized thioredoxin  (cytosol)
   Genes: WP_034768691.1 and WP_034771595.1

Thiamine metabolism
1. Thiaminase, EC 3.5.99.2
   H2O + Thiamin -> 4-Amino-5-hydroxymethyl-2-methylpyrimidine + 4-Methyl-5-(2-hydroxyethyl)-thiazole + H+  (cytosol)
   Genes: WP_043988555.1

Tryptophan metabolism
1. Tryptophan transaminase, EC 2.6.1.27
   2-Oxoglutarate + L-Tryptophan <-> L-Glutamate + Indolepyruvate  (cytosol)
   Genes: WP_034772337.1 or WP_034772693.1

Aminosugar metabolism
1. UDP-N-acetyl-D-glucosamine 2-epimerase (Hydrolysis), EC 5.1.3.7
   H2O + UDP-N-acetyl-D-glucosamine -> N-Acetyl-D-mannosamine + H+ + UDP  (cytosol)
   Genes: WP_034769180.1 or WP_034772616.1 or WP_034773157.1

Xylan Metabolism
1. Exo-xylosidase
   2 H2O + Xylotriose <-> 3 D-Xylose  (cytosol)
   Genes: WP_034768510.1
2. Exo-xylosidase
   H2O + Xylobiose <-> 2 D-Xylose  (cytosol)
   Genes: WP_034768510.1